AGORA2 Mycobacterium abscessus 4S 0303: Pyrimidine synthesis
Organism: Mycobacterium abscessus 4S 0303
9 reactions and 13 genes.
Reactions are grouped by the subsystem they have in other AGORA2 strains.

reaction | equation | compartment | EC | gene rule | PMID
CBPS: Carbamoyl-Phosphate Synthase (Glutamine-Hydrolysing) | 2 ATP + L-glutamine + Water + Bicarbonate -> 2 ADP + Carbamoyl phosphate + L-glutamate + 2 proton + hydrogenphosphate | cytoplasm | 6.3.5.5 | 1001722.3.2525_1.peg or 1001722.3.2526_4.peg | -
ASPCT: aspartate carbamoyltransferase | L-aspartate + Carbamoyl phosphate -> N-Carbamoyl-L-aspartate + proton + hydrogenphosphate | cytoplasm | 2.1.3.2 | 1001722.3.2529_5.peg | -
DHORTS: Dihydroorotase | (S)-dihydroorotate + Water <-> N-Carbamoyl-L-aspartate + proton | cytoplasm | 3.5.2.3 | 1001722.3.2528_6.peg | -
CTPS2: CTP Synthase (Glutamine) | ATP + L-glutamine + Water + UTP -> ADP + CTP + L-glutamate + 2 proton + hydrogenphosphate | cytoplasm | 6.3.4.2 | 1001722.3.71_19.peg | -
DHORD2: dihydoorotic acid dehydrogenase (quinone8) | (S)-dihydroorotate + Ubiquinone-8 -> Orotate + Ubiquinol-8 | cytoplasm | 1.3.5.2 | 1001722.3.898_7.peg | -
OROTPT: Orotidine-5-phosphate pyrophosphate phosphoribosyltransferase | Orotate + 5-Phospho-alpha-D-ribose 1-diphosphate -> Orotidine 5-phosphate + Diphosphate | cytoplasm | 2.4.2.10 | 1001722.3.4077_13.peg | -
OMPDC: Orotidine-5-Phosphate Decarboxylase | proton + Orotidine 5-phosphate -> Carbon dioxide + UMP | cytoplasm | 4.1.1.23 | 1001722.3.2524_14.peg | -
DHORD5: dihydroorotic acid (menaquinone-8) | (S)-dihydroorotate + Menaquinone 8 -> Menaquinol 8 + Orotate | cytoplasm | 1.3.5.2 | 1001722.3.898_7.peg | -
YUMPS: yUMP synthetase | alpha-D-Ribose 5-phosphate + uracil <-> Water + Pseudouridine 5-phosphate | cytoplasm | 4.2.1.70 | (HJ81_RS09425 and HJ81_RS05925) or (HJ81_RS22690 and HJ81_RS11410 and unknown gene and HJ81_RS06470 and unknown genes | -

Genes: 1001722.3.2529_5.peg, 1001722.3.2525_1.peg, 1001722.3.2526_4.peg, 1001722.3.71_19.peg, 1001722.3.898_7.peg, 1001722.3.2528_6.peg, 1001722.3.2524_14.peg, 1001722.3.4077_13.peg, HJ81_RS09425, HJ81_RS05925, HJ81_RS22690, HJ81_RS11410, HJ81_RS06470